Vitamins and Cofactor Biosynthesis in an organism or community that the file does not name
Subsystem of SRR9275136.asm1 (Gibbons-Lab/2021_microbiome_course_data), a genome-scale metabolic model of an organism or community that the file does not name. It holds 4 reactions and 2 genes.
The model file names no subsystems; reactions are grouped by the subsystem or pathway that their identifiers have in BiGG, VMH, KEGG or MetaCyc, so a group may be only a fragment of its pathway.

- 4-Amino-5-hydroxymethyl-2-methylpyrimidine + CTP → 4-Amino-2-methyl-5-phosphomethylpyrimidine + CDP + H+ in the cytosol. Hydroxymethylpyrimidine kinase (CTP), encoded by k141_36_197.
- 4-Amino-5-hydroxymethyl-2-methylpyrimidine + UTP → 4-Amino-2-methyl-5-phosphomethylpyrimidine + H+ + UDP in the cytosol. Hydroxymethylpyrimidine kinase (UTP), encoded by k141_36_197.
- 4-Amino-5-hydroxymethyl-2-methylpyrimidine + GTP → 4-Amino-2-methyl-5-phosphomethylpyrimidine + GDP + H+ in the cytosol. Hydroxymethylpyrimidine kinase (GTP), encoded by k141_36_197.
- D-4'-Phosphopantothenate + CTP + L-Cysteine → N-((R)-4-Phosphopantothenoyl)-L-cysteine + CDP + H+ + Phosphate in the cytosol. Phosphopantothenate-cysteine ligase (EC 6.3.2.5), encoded by k141_47_241.